Carbon metabolism - Mycoplasmoides gallisepticum WI01_2001.043-13-2P
KEGG pathway mgw01200
Organism: Mycoplasmoides gallisepticum WI01_2001.043-13-2P (Prokaryotes > Bacteria > Mycoplasmatota > Mycoplasmoides)
Genes are placed on KEGG's reference pathway by orthology. The organism may not use every step.
Class: Pathway map

## Glycolysis, core module involving three-carbon compounds (module M00002, complete in this genome)
(1) Glycerone phosphate <=> D-Glyceraldehyde 3-phosphate. D-Glyceraldehyde 3-phosphate <=> Glycerone phosphate (R01015, EC 5.3.1.1). Catalysed by triosephosphate isomerase (TIM): tpiA (HFMG01WIA_4362).
(2) D-Glyceraldehyde 3-phosphate <=> 3-Phospho-D-glyceroyl phosphate. D-Glyceraldehyde 3-phosphate + Orthophosphate + NAD+ <=> 3-Phospho-D-glyceroyl phosphate + NADH + H+ (R01061, EC 1.2.1.12). Catalysed by glyceraldehyde 3-phosphate dehydrogenase (phosphorylating): gapd (HFMG01WIA_2303), HFMG01WIA_4241.
(3) 3-Phospho-D-glyceroyl phosphate <=> 3-Phospho-D-glycerate. ATP + 3-Phospho-D-glycerate <=> ADP + 3-Phospho-D-glyceroyl phosphate (R01512, EC 2.7.2.3). Catalysed by phosphoglycerate kinase: pgk (HFMG01WIA_2308).
(4) 3-Phospho-D-glycerate <=> 2-Phospho-D-glycerate. 2-Phospho-D-glycerate <=> 3-Phospho-D-glycerate (R01518, EC 5.4.2.12). Catalysed by 2,3-bisphosphoglycerate-independent phosphoglycerate mutase: gpmI (HFMG01WIA_4356).
(5) 2-Phospho-D-glycerate <=> Phosphoenolpyruvate. 2-Phospho-D-glycerate <=> Phosphoenolpyruvate + H2O (R00658, EC 4.2.1.11). Catalysed by enolase 1/2/3: eno (HFMG01WIA_3740).
(6) Phosphoenolpyruvate => Pyruvate. ATP + Pyruvate <=> ADP + Phosphoenolpyruvate (R00200, EC 2.7.1.40). Catalysed by pyruvate kinase: pykF (HFMG01WIA_3511).

## Phosphate acetyltransferase-acetate kinase pathway, acetyl-CoA => acetate (module M00579, complete in this genome)
(1) Acetyl-CoA <=> Acetyl phosphate. Acetyl-CoA + Orthophosphate <=> CoA + Acetyl phosphate (R00230, EC 2.3.1.8). Catalysed by phosphate acetyltransferase: pta (HFMG01WIA_4714).
(2) Acetyl phosphate <=> Acetate. ATP + Acetate <=> ADP + Acetyl phosphate (R00315, EC 2.7.2.1). Catalysed by acetate kinase: ackA (HFMG01WIA_3555).

## Glycolysis (Embden-Meyerhof pathway), glucose => pyruvate (module M00001, partly present)
(1) alpha-D-Glucose => alpha-D-Glucose 6-phosphate. Reaction R01786 or R02189 or R09085. No gene is listed for this step.
(2) alpha-D-Glucose 6-phosphate <=> D-Fructose 6-phosphate (R13199, EC 5.3.1.9). Catalysed by glucose-6-phosphate isomerase: pgi (HFMG01WIA_4804).
(3) D-Fructose 6-phosphate => D-Fructose 1,6-bisphosphate. ATP + D-Fructose 6-phosphate <=> ADP + D-Fructose 1,6-bisphosphate (R00756, EC 2.7.1.11). Catalysed by 6-phosphofructokinase 1: pfkA (HFMG01WIA_3514).
(4) D-Fructose 1,6-bisphosphate <=> Glycerone phosphate + D-Glyceraldehyde 3-phosphate (R01068, EC 4.1.2.13). Catalysed by fructose-bisphosphate aldolase, class II: fba (HFMG01WIA_4955).
(5) Glycerone phosphate <=> D-Glyceraldehyde 3-phosphate. Reaction R01015 (tpiA), as in step 1 of module M00002.
(6) D-Glyceraldehyde 3-phosphate <=> 3-Phospho-D-glyceroyl phosphate. Reaction R01061 (gapd, HFMG01WIA_4241), as in step 2 of module M00002.
(7) 3-Phospho-D-glyceroyl phosphate <=> 3-Phospho-D-glycerate. Reaction R01512 (pgk), as in step 3 of module M00002.
(8) 3-Phospho-D-glycerate <=> 2-Phospho-D-glycerate. Reaction R01518 (gpmI), as in step 4 of module M00002.
(9) 2-Phospho-D-glycerate <=> Phosphoenolpyruvate. Reaction R00658 (eno), as in step 5 of module M00002.
(10) Phosphoenolpyruvate => Pyruvate. Reaction R00200 (pykF), as in step 6 of module M00002.

## Reductive pentose phosphate cycle (Calvin cycle) (module M00165, partly present)
(1) CO2 + D-Ribulose 1,5-bisphosphate => 3-Phospho-D-glycerate. Reaction R00024. No gene is listed for this step.
(2) 3-Phospho-D-glycerate <=> 3-Phospho-D-glyceroyl phosphate. Reaction R01512 (pgk), as in step 3 of module M00002.
(3) 3-Phospho-D-glyceroyl phosphate <=> D-Glyceraldehyde 3-phosphate. Reaction R01061 (gapd, HFMG01WIA_4241), as in step 2 of module M00002.
(4) D-Glyceraldehyde 3-phosphate <=> Glycerone phosphate. Reaction R01015 (tpiA), as in step 1 of module M00002.
(5) D-Glyceraldehyde 3-phosphate + Glycerone phosphate <=> D-Fructose 1,6-bisphosphate. Reaction R01068 (fba), as in step 4 of module M00001.
(6) D-Fructose 1,6-bisphosphate => D-Fructose 6-phosphate. Reaction R00762. No gene is listed for this step.
(7) D-Fructose 6-phosphate + D-Glyceraldehyde 3-phosphate <=> D-Erythrose 4-phosphate + D-Xylulose 5-phosphate (R01067, EC 2.2.1.1). Catalysed by transketolase: tktA_1 (HFMG01WIA_0202), tktA_2 (HFMG01WIA_4301).
(8) D-Erythrose 4-phosphate + Glycerone phosphate => Sedoheptulose 1,7-bisphosphate. Sedoheptulose 1,7-bisphosphate <=> Glycerone phosphate + D-Erythrose 4-phosphate (R01829, EC 4.1.2.13). Catalysed by fructose-bisphosphate aldolase, class II: fba.
(9) From the product of step 7: D-Erythrose 4-phosphate + D-Fructose 6-phosphate <=> Sedoheptulose 7-phosphate + D-Glyceraldehyde 3-phosphate. Reaction R08575. No gene is listed for this step.
(10) From the product of step 8: Sedoheptulose 1,7-bisphosphate => Sedoheptulose 7-phosphate. Reaction R01845. No gene is listed for this step.
(11) Sedoheptulose 7-phosphate + D-Glyceraldehyde 3-phosphate <=> D-Ribose 5-phosphate + D-Xylulose 5-phosphate (R01641, EC 2.2.1.1). Catalysed by transketolase: tktA_1, tktA_2.
(12) D-Ribose 5-phosphate <=> D-Ribulose 5-phosphate (R01056, EC 5.3.1.6). Catalysed by ribose 5-phosphate isomerase B: rpiB (HFMG01WIA_1049).
(13) From the product of step 11: D-Xylulose 5-phosphate <=> D-Ribulose 5-phosphate. D-Ribulose 5-phosphate <=> D-Xylulose 5-phosphate (R01529, EC 5.1.3.1). Catalysed by ribulose-phosphate 3-epimerase: rpe (HFMG01WIA_4798).
(14) D-Ribulose 5-phosphate => D-Ribulose 1,5-bisphosphate. Reaction R01523. No gene is listed for this step.

## Further reactions
Glycine => L-Serine. 5,10-Methylenetetrahydrofolate + Glycine + H2O <=> Tetrahydrofolate + L-Serine (R00945, EC 2.1.2.1). Catalysed by glycine hydroxymethyltransferase: glyA (HFMG01WIA_2165).
Glycine => Ammonia. Glycine + Tetrahydrofolate + NAD+ <=> 5,10-Methylenetetrahydrofolate + Ammonia + CO2 + NADH + H+ (R01221, EC 1.4.1.27). Catalysed by dihydrolipoyl dehydrogenase: lpd (HFMG01WIA_3527).
10-Formyltetrahydrofolate => 5,10-Methenyltetrahydrofolate. 5,10-Methenyltetrahydrofolate + H2O <=> 10-Formyltetrahydrofolate + H+ (R01655, EC 3.5.4.9). Catalysed by methylenetetrahydrofolate dehydrogenase (NADP+) / methenyltetrahydrofolate cyclohydrolase: folD (HFMG01WIA_5386).
5,10-Methenyltetrahydrofolate => 5,10-Methylenetetrahydrofolate. 5,10-Methylenetetrahydrofolate + NADP+ <=> 5,10-Methenyltetrahydrofolate + NADPH (R01220, EC 1.5.1.5). Catalysed by methylenetetrahydrofolate dehydrogenase (NADP+) / methenyltetrahydrofolate cyclohydrolase: folD.
Dihydrolipoylprotein => Lipoylprotein. Dihydrolipoylprotein + NAD+ <=> Lipoylprotein + NADH + H+ (R03815, EC 1.8.1.4). Catalysed by dihydrolipoyl dehydrogenase: lpd.
D-Ribose 5-phosphate <=> 5-Phospho-alpha-D-ribose 1-diphosphate. ATP + D-Ribose 5-phosphate <=> AMP + 5-Phospho-alpha-D-ribose 1-diphosphate (R01049, EC 2.7.6.1). Catalysed by ribose-phosphate pyrophosphokinase: prsA (HFMG01WIA_4323).
Pyruvate => Acetyl-CoA. Pyruvate + CoA + NAD+ <=> Acetyl-CoA + CO2 + NADH + H+ (R00209, EC 1.2.1.104). Catalysed by pyruvate dehydrogenase E1 component subunit alpha: acoA (HFMG01WIA_3543); pyruvate dehydrogenase E1 component subunit beta: acoB (HFMG01WIA_3537); dihydrolipoyl dehydrogenase: lpd; pyruvate dehydrogenase E2 component (dihydrolipoyllysine-residue acetyltransferase): aceF (HFMG01WIA_3531).
D-Glyceraldehyde 3-phosphate => 3-Phospho-D-glycerate. D-Glyceraldehyde 3-phosphate + NADP+ + H2O <=> 3-Phospho-D-glycerate + NADPH + H+ (R01058, EC 1.2.1.9). Catalysed by glyceraldehyde-3-phosphate dehydrogenase (NADP+): putA (HFMG01WIA_1016).
2-Oxoglutarate => Succinyl-CoA. 2-Oxoglutarate + CoA + NAD+ <=> Succinyl-CoA + CO2 + NADH + H+ (R08549, EC 1.2.1.105). Catalysed by dihydrolipoyl dehydrogenase: lpd.
alpha-D-Glucose 6-phosphate <=> beta-D-Fructose 6-phosphate (R02740, EC 5.3.1.9). Catalysed by glucose-6-phosphate isomerase: pgi.

## Modules complete in this genome
Glycolysis, core module involving three-carbon compounds (M00002)
PRPP biosynthesis, ribose-5P => PRPP (M00005)
Phosphate acetyltransferase-acetate kinase pathway, acetyl-CoA => acetate (M00579)
Pyruvate oxidation, pyruvate => acetyl-CoA (M00307)
